One subsystem of PlantCoreMetabolism v1.3.0 (Toepfer-Lab/cobramod), a genome-scale metabolic model of an organism or community that the file does not name: 3 reactions.

1. ORNCARBAMTRANSFER-RXN:Ornithine carbamoyltransferase, EC 2.1.3.3
   L-ORNITHINE + CARBAMOYL-P ⇌ H+ + Pi + L-CITRULLINE  (plastid)

2. ARGSUCCINSYN-RXN:argininosuccinate synthetase, EC 6.3.4.5
   L-ASPARTATE + 0.9 ATP + L-CITRULLINE + 0.1 aATP → 0.55 PPi + 0.45 bPPI + 1.55 H+ + AMP + L-ARGININO-SUCCINATE  (plastid)

3. ARGSUCCINLYA-RXN:Argininosuccinate lyase, EC 4.3.2.1
   L-ARGININO-SUCCINATE → 0.07 ARG + 0.93 L-Arginine + 0.07 H+ + Fumarate  (plastid)

Subsystem: argininebiosynthesisI